EMBL GEMs Neisseria elongata subsp glycolytica ATCC 29315: Pentose phosphate pathway
Organism: Neisseria elongata subsp glycolytica ATCC 29315
12 reactions and 10 genes.
The model file names no subsystems; reactions are grouped by the subsystem or pathway that their identifiers have in BiGG, VMH, KEGG or MetaCyc, so a group may be only a fragment of its pathway.

1. Glucose 6-phosphate dehydrogenase (G6PDH2r), EC 1.1.1.49
   D-Glucose 6-phosphate + NADP+ <-> 6-phospho-D-glucono-1,5-lactone + H+ + NADPH  (cytosol)
   Genes: WP_003770878.1

2. 6-phosphogluconolactonase (PGL), EC 3.1.1.31
   6-phospho-D-glucono-1,5-lactone + H2O -> 6-Phospho-D-gluconate + H+  (cytosol)
   Genes: WP_003770883.1

3. 6-phosphogluconate dehydratase (EDD), EC 4.2.1.12
   6-Phospho-D-gluconate -> 2-Dehydro-3-deoxy-D-gluconate 6-phosphate + H2O  (cytosol)
   Genes: WP_040665720.1

4. 2-dehydro-3-deoxy-phosphogluconate aldolase (EDA), EC 4.1.2.55
   2-Dehydro-3-deoxy-D-gluconate 6-phosphate -> Glyceraldehyde 3-phosphate + Pyruvate  (cytosol)
   Genes: WP_041961299.1

5. Transaldolase (TALA), EC 2.2.1.2
   Glyceraldehyde 3-phosphate + Sedoheptulose 7-phosphate <-> D-Erythrose 4-phosphate + D-Fructose 6-phosphate  (cytosol)
   Genes: WP_003769453.1

6. Transketolase (TKT2), EC 2.2.1.1
   D-Erythrose 4-phosphate + D-Xylulose 5-phosphate <-> D-Fructose 6-phosphate + Glyceraldehyde 3-phosphate  (cytosol)
   Genes: WP_003775033.1

7. Transketolase (TKT1), EC 2.2.1.1
   Alpha-D-Ribose 5-phosphate + D-Xylulose 5-phosphate <-> Glyceraldehyde 3-phosphate + Sedoheptulose 7-phosphate  (cytosol)
   Genes: WP_003775033.1

8. Phosphogluconate dehydrogenase (GND), EC 1.1.1.44
   6-Phospho-D-gluconate + NADP+ -> CO2 + NADPH + D-Ribulose 5-phosphate  (cytosol)
   Genes: WP_003775153.1

9. Ribulose 5-phosphate 3-epimerase (RPE), EC 5.1.3.1
   D-Ribulose 5-phosphate <-> D-Xylulose 5-phosphate  (cytosol)
   Genes: WP_040665850.1

10. Ribose-5-phosphate isomerase (RPI), EC 5.3.1.6
   Alpha-D-Ribose 5-phosphate <-> D-Ribulose 5-phosphate  (cytosol)
   Genes: WP_003769809.1 or WP_003775211.1

11. Glucose 6 phosphate isomerase (G6PI), EC 5.3.1.9
   D-Glucose 6-phosphate <-> Beta D glucose 6 phosphate  (cytosol)

12. Beta-D-Glucose-6-phosphate NADP+ 1-oxoreductase (G6PBDH), EC 1.1.1.49
   NADP+ + Beta D glucose 6 phosphate -> 6-phospho-D-glucono-1,5-lactone + H+ + NADPH  (cytosol)
   Genes: WP_003770878.1

Genes: WP_041961299.1, WP_040665720.1, WP_003770878.1, WP_003775153.1, WP_003770883.1, WP_040665850.1, WP_003769809.1, WP_003775211.1, WP_003769453.1, WP_003775033.1